Reactions with no subsystem in Corynebacterium kutscheri (part 2 of 2)
Subsystem of KBase model GCF_000980835.1, a genome-scale metabolic model of Corynebacterium kutscheri. It holds 196 reactions and 143 genes.

reaction | equation | compartment | EC | gene rule | PMID
rxn05247_c0: FACOAL140(ISO) | ATP + CoA + fa1 -> PPi + AMP + fa1coa | cytosol | 6.2.1.3 | UL82_RS03610 and UL82_RS05275 and UL82_RS00725 and UL82_RS01150 | -
rxn10216_c0: isotetradecanoyl-1-acylglycerol-3-phosphate O-acyltransferase | fa1coa + 1-isotetradecanoyl-sn-glycerol 3-phosphate -> CoA + H+ + 1,2-diisotetradecanoyl-sn-glycerol 3-phosphate | cytosol | 2.3.1.51 | UL82_RS09800 and UL82_RS06920 | -
rxn10222_c0: isotetradecanoyl-phosphatidate cytidylyltransferase | CTP + 1,2-diisotetradecanoyl-sn-glycerol 3-phosphate <-> PPi + H+ + CDP-1,2-diisotetradecanoylglycerol | cytosol | 2.7.7.41 | UL82_RS06370 | -
rxn10261_c0: isotetradecanoyl-CDPdiacylglycerol:sn-glycerol-3-phosphate 3-phosphatidyltransferase | Glycerol-3-phosphate + CDP-1,2-diisotetradecanoylglycerol <-> CMP + Diisotetradecanoylphosphatidylglycerophosphate | cytosol | 2.7.8.5 | UL82_RS06135 | -
rxn10303_c0: isotetradecanoyl-lipoteichoic acid synthesis (n=24), linked, glucose substituted | 24 UDP-glucose + Isotetradecanoyllipoteichoic acid (n=24), linked, unsubstituted <-> 24 UDP + Isotetradecanoyllipoteichoic acid (n=24), linked, glucose substituted | cytosol | 2.4.1.52 | UL82_RS06930 | -
rxn05252_c0: FACOAL170(ISO) | ATP + CoA + fa11 -> PPi + AMP + fa11coa | cytosol | 6.2.1.3 | UL82_RS03610 and UL82_RS05275 and UL82_RS00725 and UL82_RS01150 | -
rxn10214_c0: isoheptadecanoyl-1-acylglycerol-3-phosphate O-acyltransferase | fa11coa + 1-isoheptadecanoyl-sn-glycerol 3-phosphate -> CoA + H+ + 1,2-diisoheptadecanoyl-sn-glycerol 3-phosphate | cytosol | 2.3.1.51 | UL82_RS09800 and UL82_RS06920 | -
rxn10220_c0: isoheptadecanoyl-phosphatidate cytidylyltransferase | CTP + 1,2-diisoheptadecanoyl-sn-glycerol 3-phosphate <-> PPi + H+ + CDP-1,2-diisoheptadecanoylglycerol | cytosol | 2.7.7.41 | UL82_RS06370 | -
rxn10259_c0: isoheptadecanoyl-CDPdiacylglycerol:sn-glycerol-3-phosphate 3-phosphatidyltransferase | Glycerol-3-phosphate + CDP-1,2-diisoheptadecanoylglycerol <-> CMP + Diisoheptadecanoylphosphatidylglycerophosphate | cytosol | 2.7.8.5 | UL82_RS06135 | -
rxn10265_c0: isoheptadecanoyl-Phosphatidylglycerophosphate phosphohydrolase | H2O + Diisoheptadecanoylphosphatidylglycerophosphate -> Phosphate + H+ + Diisoheptadecanoylphosphatidylglycerol | cytosol | 3.1.3.27 | - | -
rxn10226_c0: isoheptadecanoyl-CDPdiacylglycerol-serine O-phosphatidyltransferase | L-Serine + CDP-1,2-diisoheptadecanoylglycerol -> CMP + 2 H+ + Diisoheptadecanoylphosphatidylserine | cytosol | 2.7.8.8 | - | -
rxn10232_c0: isoheptadecanoyl-phosphatidylserine decarboxylase | 2 H+ + Diisoheptadecanoylphosphatidylserine -> CO2 + Diisoheptadecanoylphosphatidylethanolamine | cytosol | 4.1.1.65 | - | -
rxn10253_c0: isoheptadecanoyl-Diacylglycerol kinase | ADP + 1,2-diisoheptadecanoyl-sn-glycerol 3-phosphate -> ATP + 1,2-Diisoheptadecanoyl-sn-glycerol | cytosol | 2.7.1.107 | - | -
rxn10283_c0: isoheptadecanoyl-UDP-glucosyltransferase (monoglucosyl) | UDP-glucose + 1,2-Diisoheptadecanoyl-sn-glycerol -> UDP + Monoglucosyl-1,2 diisoheptadecanoylglycerol | cytosol | - | - | -
rxn10274_c0: isoheptadecanoyl-UDP-glucosyltransferase (diglucosyl) | UDP-glucose + Monoglucosyl-1,2 diisoheptadecanoylglycerol -> UDP + Diglucosyl-1,2 diisoheptadecanoylglycerol | cytosol | - | - | -
rxn10292_c0: isoheptadecanoyl-lipoteichoic acid synthesis (n=24), linked, unsubstituted | 24 CDPglycerol + Diglucosyl-1,2 diisoheptadecanoylglycerol -> 24 CMP + 24 H+ + Isoheptadecanoyllipoteichoic acid (n=24), linked, unsubstituted | cytosol | 2.7.8.12 | - | -
rxn10310_c0: isoheptadecanoyl-lipoteichoic acid synthesis (n=24), linked, N-acetylglucosamine substituted | 24 UDP-N-acetylglucosamine + Isoheptadecanoyllipoteichoic acid (n=24), linked, unsubstituted <-> 24 UDP + Isoheptadecanoyllipoteichoic acid (n=24), linked, N-acetyl-D-glucosamine | cytosol | 2.7.8.- | UL82_RS07245 | -
rxn10301_c0: isoheptadecanoyl-lipoteichoic acid synthesis (n=24), linked, glucose substituted | 24 UDP-glucose + Isoheptadecanoyllipoteichoic acid (n=24), linked, unsubstituted <-> 24 UDP + Isoheptadecanoyllipoteichoic acid (n=24), linked, glucose substituted | cytosol | 2.4.1.52 | UL82_RS06930 | -
rxn10319_c0: isoheptadecanoyl-lipoteichoic acid synthesis (n=24), unlinked, D-alanine substituted | 24 ATP + 24 D-Alanine + Isoheptadecanoyllipoteichoic acid (n=24), linked, unsubstituted -> 24 PPi + 24 AMP + 48 H+ + Isoheptadecanoyllipoteichoic acid (n=24), linked, D-alanine substituted | cytosol | - | - | -
rxn10205_c0: isoheptadecanoyl-glycerol-3-phosphate O-acyltransferase | Glycerol-3-phosphate + fa11coa -> CoA + 1-isoheptadecanoyl-sn-glycerol 3-phosphate | cytosol | 2.3.1.15 | - | -
rxn10306_c0: isohexadecanoyl-lipoteichoic acid synthesis (n=24), linked, glucose substituted | 24 UDP-glucose + Isohexadecanoyllipoteichoic acid (n=24), linked, unsubstituted <-> 24 UDP + Isohexadecanoyllipoteichoic acid (n=24), linked, glucose substituted | cytosol | 2.4.1.52 | UL82_RS06930 | -
rxn05249_c0: FACOAL150(ISO) | ATP + CoA + fa3 -> PPi + AMP + fa3coa | cytosol | 6.2.1.3 | UL82_RS03610 and UL82_RS00725 and UL82_RS05275 and UL82_RS01150 | -
rxn10217_c0: isopentadecanoyl-1-acylglycerol-3-phosphate O-acyltransferase | fa3coa + 1-isopentadecanoyl-sn-glycerol 3-phosphate -> CoA + H+ + 1,2-diisopentadecanoyl-sn-glycerol 3-phosphate | cytosol | 2.3.1.51 | UL82_RS09800 and UL82_RS06920 | -
rxn10223_c0: isopentadecanoyl-phosphatidate cytidylyltransferase | CTP + 1,2-diisopentadecanoyl-sn-glycerol 3-phosphate <-> PPi + H+ + CDP-1,2-diisopentadecanoylglycerol | cytosol | 2.7.7.41 | UL82_RS06370 | -
rxn10262_c0: isopentadecanoyl-CDPdiacylglycerol:sn-glycerol-3-phosphate 3-phosphatidyltransferase | Glycerol-3-phosphate + CDP-1,2-diisopentadecanoylglycerol <-> CMP + Diisopentadecanoylphosphatidylglycerophosphate | cytosol | 2.7.8.5 | UL82_RS06135 | -
rxn01241_c0: Dihydrolipoamide:NAD+ oxidoreductase | NAD + Dihydrolipoamide <-> NADH + H+ + Lipoamide | cytosol | 1.8.1.4 | UL82_RS01085 and UL82_RS02165 | -
rxn10315_c0: isohexadecanoyl-lipoteichoic acid synthesis (n=24), linked, N-acetylglucosamine substituted | 24 UDP-N-acetylglucosamine + Isohexadecanoyllipoteichoic acid (n=24), linked, unsubstituted <-> 24 UDP + Isohexadecanoyllipoteichoic acid (n=24), linked, N-acetyl-D-glucosamine | cytosol | 2.7.8.- | UL82_RS07245 | -
rxn10212_c0: myristoyl-1-acylglycerol-3-phosphate O-acyltransferase | H+ + Myristoyl-CoA + 1-tetradecanoyl-sn-glycerol 3-phosphate -> CoA + 1,2-ditetradecanoyl-sn-glycerol 3-phosphate | cytosol | 2.3.1.51 | UL82_RS09800 and UL82_RS06920 | -
rxn05414_c0: 6-methyl-3-oxo-heptanoyl-ACP:NADP+ oxidoreductase | NADPH + H+ + 6-methyl-3-oxo-heptanoyl-ACP <-> NADP + 6-methyl-3-hydroxy-heptanoyl-ACP | cytosol | 1.1.1.0 | UL82_RS10235 | -
rxn00608_c0: 6-phospho-beta-D-glucosyl-(1->4)-D-glucose 6-phosphoglucohydrolase | H2O + cellobiose 6-phoshate -> D-Glucose + D-glucose-6-phosphate | cytosol | 3.2.1.86 | UL82_RS10170 | -
rxn05740_c0: 1,4-alpha-glucan-branching enzyme | Phosphate + Glycogen <-> Glucose-1-phosphate + glycogen(n-1) | cytosol | - | UL82_RS06570 | -
rxn04133_c0: rxn04133 | H2O + 5-Hydroxyisourate -> CO2 + H+ + Allantoin | cytosol | - | - | -
rxn00231_c0: Acetamide amidohydrolase | H2O + Acetamide -> NH3 + Acetate | cytosol | 3.5.1.4 | UL82_RS09255 | -
rxn10308_c0: myristoyl-lipoteichoic acid synthesis (n=24), linked, N-acetylglucosamine substituted | 24 UDP-N-acetylglucosamine + Myristoyllipoteichoic acid (n=24), linked, unsubstituted <-> 24 UDP + Myristoyllipoteichoic acid (n=24), linked, N-acetyl-D-glucosamine | cytosol | 2.7.8.- | UL82_RS07245 | -
rxn06526_c0: protein-dithiol:NADP+ oxidoreductase | NADP + Protein dithiol <-> NADPH + H+ + Protein disulfide | cytosol | 1.8.1.8 | UL82_RS10455 and UL82_RS07635 and UL82_RS06915 | -
rxn05426_c0: 12-methyl-3-oxo-tridecanoyl-ACP:NADP+ oxidoreductase | NADPH + H+ + 12-methyl-3-oxo-tridecanoyl-ACP <-> NADP + 12-methyl-3-hydroxy-tridecanoyl-ACP | cytosol | 1.1.1.0 | UL82_RS10235 | -
rxn10312_c0: isotetradecanoyl-lipoteichoic acid synthesis (n=24), linked, N-acetylglucosamine substituted | 24 UDP-N-acetylglucosamine + Isotetradecanoyllipoteichoic acid (n=24), linked, unsubstituted <-> 24 UDP + Isotetradecanoyllipoteichoic acid (n=24), linked, N-acetyl-D-glucosamine | cytosol | 2.7.8.- | UL82_RS07245 | -
rxn10211_c0: palmitoyl-1-acylglycerol-3-phosphate O-acyltransferase | Palmitoyl-CoA + 1-hexadecanoyl-sn-glycerol 3-phosphate -> CoA + 1,2-dihexadecanoyl-sn-glycerol 3-phosphate | cytosol | 2.3.1.51 | UL82_RS09800 and UL82_RS06920 | -
rxn10197_c0: TECA4S | H2O + 30 UDP-glucose + 30 UDP-N-acetyl-D-galactosamine -> 30 UDP + 30 H+ + 30 UMP + tcam | cytosol | - | - | -
rxn10192_c0: CDP-glycerol:poly(glycerophosphate) glycerophosphotransferase | 45 CDPglycerol + N-Acetyl-beta-D-mannosaminyl-1,4-N-acetyl-D- glucosaminyldiphosphoundecaprenol -> 45 CMP + 45 H+ + Prenol-45n teichoic acid | cytosol | 2.7.8.12 | - | -
rxn10193_c0: Poly(glycerol-phosphate) alpha-glucosyltransferase | 45 UDP-glucose + Prenol-45n teichoic acid <-> 45 UDP + Prenol-45n teichoic acid-glucose substituted | cytosol | 2.4.1.52 | UL82_RS06930 | -
rxn10191_c0: D-alanine-poly(phosphoribitol) ligase | 45 ATP + 45 D-Alanine + Prenol-45n teichoic acid -> 45 PPi + 45 AMP + 90 H+ + Prenol-45n teichoic acid-alanine substituted | cytosol | 6.1.1.13 | - | -
rxn12224_c0: 2-octaprenyl-6-methoxyphenol hydroxylase | O2 + 2-Octaprenyl-6-methoxyphenol -> H2O + 2-Octaprenyl-6-methoxy-1,4-benzoquinone | cytosol | - | - | -
rxn00137_c0: Adenosine 3',5'-bisphosphate 3'-phosphohydrolase | H2O + Adenosine 3-5-bisphosphate -> Phosphate + AMP | cytosol | 3.1.3.7 | - | -
rxn10282_c0: stearoyl-UDP-glucosyltransferase (monoglucosyl) | UDP-glucose + 1,2-Diacyl-sn-glycerol dioctadecanoyl -> UDP + Monoglucosyl-1,2 distearoylglycerol | cytosol | - | - | -
rxn10273_c0: stearoyl-UDP-glucosyltransferase (diglucosyl) | UDP-glucose + Monoglucosyl-1,2 distearoylglycerol -> UDP + Diglucosyl-1,2 distearoylglycerol | cytosol | - | - | -
rxn10291_c0: stearoyl-lipoteichoic acid synthesis (n=24), linked, unsubstituted | 24 CDPglycerol + Diglucosyl-1,2 distearoylglycerol -> 24 CMP + 24 H+ + Stearoyllipoteichoic acid (n=24), linked, unsubstituted | cytosol | 2.7.8.12 | - | -
rxn10309_c0: stearoyl-lipoteichoic acid synthesis (n=24), linked, N-acetylglucosamine substituted | 24 UDP-N-acetylglucosamine + Stearoyllipoteichoic acid (n=24), linked, unsubstituted <-> 24 UDP + Stearoyllipoteichoic acid (n=24), linked, N-acetyl-D-glucosamine | cytosol | 2.7.8.- | UL82_RS07245 | -
rxn10300_c0: stearoyl-lipoteichoic acid synthesis (n=24), linked, glucose substituted | 24 UDP-glucose + Stearoyllipoteichoic acid (n=24), linked, unsubstituted <-> 24 UDP + Stearoyllipoteichoic acid (n=24), linked, glucose substituted | cytosol | 2.4.1.52 | UL82_RS06930 | -
rxn10318_c0: stearoyl-lipoteichoic acid synthesis (n=24), unlinked, D-alanine substituted | 24 ATP + 24 D-Alanine + Stearoyllipoteichoic acid (n=24), linked, unsubstituted -> 24 PPi + 24 AMP + 48 H+ + Stearoyllipoteichoic acid (n=24), linked, D-alanine substituted | cytosol | - | - | -
rxn01072_c0: Ethanolamine:oxygen oxidoreductase (deaminating) | NH3 + H2O2 + Glycolaldehyde -> H2O + O2 + Aminoethanol | cytosol | 1.4.3.8 | - | -
rxn12225_c0: 2-octaprenylphenol hydroxylase | O2 + 2 2-Octaprenylphenol -> 2 2-Octaprenyl-6-hydroxyphenol | cytosol | - | - | -
rxn05401_c0: 13-methyl-3-oxo-tetra-decanoyl-ACP:NADP+ oxidoreductase | NADPH + H+ + 13-methyl-3-oxo-tetra-decanoyl-ACP <-> NADP + 13-methyl-3-hydroxy-tetra-decanoyl-ACP | cytosol | 1.1.1.0 | UL82_RS10235 | -
rxn05402_c0: 13-methyl-3-hydroxy-tetra-decanoyl-ACP hydro-lyase | 13-methyl-3-hydroxy-tetra-decanoyl-ACP -> H2O + 13-methyl-trans-tetra-dec-2-enoyl-ACP | cytosol | 4.2.1.0 | - | -
rxn05443_c0: 13-methyl-trans-tetra-dec-2-enoyl-ACP:NAD+ oxidoreductase (A-specific) | NADH + H+ + 13-methyl-trans-tetra-dec-2-enoyl-ACP -> NAD + 13-methyl-tetra-decanoyl-ACP | cytosol | 1.3.1.0 | - | -
rxn05404_c0: 13-methyl-tetra-decanoyl-ACP:malonyl-[acyl-carrier-protein] C-acyltransferase (decarboxylating) | Malonyl-acyl-carrierprotein- + 13-methyl-tetra-decanoyl-ACP -> CO2 + ACP + 15-methyl-3-oxo-hexa-decanoyl-ACP | cytosol | 2.3.1.0 | - | -
rxn05358_c0: 2-methylbutanoyl-CoA:[acyl-carrier-protein] transferase | 2-Methylbutyryl-CoA + ACP -> CoA + H+ + 2-methylbutyryl-ACP | cytosol | 2.3.1.0 | - | -
rxn05359_c0: 4-methyl-3-oxo-hexanoyl-ACP:malonyl-[acyl-carrier-protein] C-acyltransferase (decarboxylating) | Malonyl-acyl-carrierprotein- + 2-methylbutyryl-ACP -> CO2 + ACP + 4-methyl-3-oxo-hexanoyl-ACP | cytosol | 2.3.1.0 | - | -
rxn05383_c0: 3-methylbutanoyl-CoA:[acyl-carrier-protein] transferase | Isovaleryl-CoA + ACP -> CoA + H+ + isovaleryl-ACP | cytosol | 2.3.1.0 | - | -
rxn05384_c0: 3-methylbutanoyl-ACP:malonyl-[acyl-carrier-protein] C-acyltransferase (decarboxylating) | Malonyl-acyl-carrierprotein- + isovaleryl-ACP -> CO2 + ACP + 5-methyl-3-oxo-hexanoyl-ACP | cytosol | 2.3.1.0 | - | -
rxn05385_c0: 5-methyl-3-oxo-hexanoyl-ACP:NADP+ oxidoreductase | NADPH + H+ + 5-methyl-3-oxo-hexanoyl-ACP <-> NADP + 5-methyl-3-hydroxy-hexanoyl-ACP | cytosol | 1.1.1.0 | UL82_RS10235 | -
rxn05386_c0: 5-methyl-3-hydroxy-hexanoyl-ACP hydro-lyase | 5-methyl-3-hydroxy-hexanoyl-ACP -> H2O + 5-methyl-trans-hex-2-enoyl-ACP | cytosol | 4.2.1.0 | - | -
rxn05439_c0: 5-methyl-trans-hex-2-enoyl-ACP:NAD+ oxidoreductase (A-specific) | NADH + H+ + 5-methyl-trans-hex-2-enoyl-ACP -> NAD + 5-methyl-hexanoyl-ACP | cytosol | 1.3.1.0 | - | -
rxn05388_c0: 5-methyl-hexanoyl-ACP:malonyl-[acyl-carrier-protein] C-acyltransferase (decarboxylating) | Malonyl-acyl-carrierprotein- + 5-methyl-hexanoyl-ACP -> CO2 + ACP + 7-methyl-3-oxo-octanoyl-ACP | cytosol | 2.3.1.0 | - | -
rxn05389_c0: 7-methyl-3-oxo-octanoyl-ACP:NADP+ oxidoreductase | NADPH + H+ + 7-methyl-3-oxo-octanoyl-ACP <-> NADP + 7-methyl-3-hydroxy-octanoyl-ACP | cytosol | 1.1.1.0 | UL82_RS10235 | -
rxn05390_c0: 7-methyl-3-hydroxy-octanoyl-ACP hydro-lyase | 7-methyl-3-hydroxy-octanoyl-ACP -> H2O + 7-methyl-trans-oct-2-enoyl-ACP | cytosol | 4.2.1.0 | - | -
rxn05440_c0: 7-methyl-trans-oct-2-enoyl-ACP:NAD+ oxidoreductase (A-specific) | NADH + H+ + 7-methyl-trans-oct-2-enoyl-ACP -> NAD + 7-methyl-octanoyl-ACP | cytosol | 1.3.1.0 | - | -
rxn05392_c0: 7-methyl-octanoyl-ACP:malonyl-[acyl-carrier-protein] C-acyltransferase (decarboxylating) | Malonyl-acyl-carrierprotein- + 7-methyl-octanoyl-ACP -> CO2 + ACP + 9-methyl-3-oxo-decanoyl-ACP | cytosol | 2.3.1.0 | - | -
rxn05393_c0: 9-methyl-3-oxo-decanoyl-ACP:NADP+ oxidoreductase | NADPH + H+ + 9-methyl-3-oxo-decanoyl-ACP <-> NADP + 9-methyl-3-hydroxy-decanoyl-ACP | cytosol | 1.1.1.0 | UL82_RS10235 | -
rxn05394_c0: 9-methyl-3-hydroxy-decanoyl-ACP hydro-lyase | 9-methyl-3-hydroxy-decanoyl-ACP -> H2O + 9-methyl-trans-dec-2-enoyl-ACP | cytosol | 4.2.1.0 | - | -
rxn05441_c0: 9-methyl-trans-dec-2-enoyl-ACP:NAD+ oxidoreductase (A-specific) | NADH + H+ + 9-methyl-trans-dec-2-enoyl-ACP -> NAD + 9-methyl-decanoyl-ACP | cytosol | 1.3.1.0 | - | -
rxn05396_c0: 9-methyl-decanoyl-ACP:malonyl-[acyl-carrier-protein] C-acyltransferase (decarboxylating) | Malonyl-acyl-carrierprotein- + 9-methyl-decanoyl-ACP -> CO2 + ACP + 11-methyl-3-oxo-dodecanoyl-ACP | cytosol | 2.3.1.0 | - | -
rxn05397_c0: 11-methyl-3-oxo-dodecanoyl-ACP:NADP+ oxidoreductase | NADPH + H+ + 11-methyl-3-oxo-dodecanoyl-ACP <-> NADP + 11-methyl-3-hydroxy-dodecanoyl-ACP | cytosol | 1.1.1.0 | UL82_RS10235 | -
rxn05398_c0: 11-methyl-3-hydroxy-dodecanoyl-ACP hydro-lyase | 11-methyl-3-hydroxy-dodecanoyl-ACP -> H2O + 11-methyl-trans-dodec-2-enoyl-ACP | cytosol | 4.2.1.0 | - | -
rxn05442_c0: 11-methyl-trans-dodec-2-enoyl-ACP:NAD+ oxidoreductase (A-specific) | NADH + H+ + 11-methyl-trans-dodec-2-enoyl-ACP -> NAD + 11-methyl-dodecanoyl-ACP | cytosol | 1.3.1.0 | - | -
rxn05400_c0: 11-methyl-dodecanoyl-ACP:malonyl-[acyl-carrier-protein] C-acyltransferase (decarboxylating) | Malonyl-acyl-carrierprotein- + 11-methyl-dodecanoyl-ACP -> CO2 + ACP + 13-methyl-3-oxo-tetra-decanoyl-ACP | cytosol | 2.3.1.0 | - | -
rxn05360_c0: 4-methyl-3-oxo-hexanoyl-ACP:NADP+ oxidoreductase | NADPH + H+ + 4-methyl-3-oxo-hexanoyl-ACP <-> NADP + 4-methyl-3-hydroxy-hexanoyl-ACP | cytosol | 1.1.1.0 | UL82_RS10235 | -
rxn05361_c0: 4-methyl-3-hydroxy-hexanoyl-ACP hydro-lyase | 4-methyl-3-hydroxy-hexanoyl-ACP -> H2O + 4-methyl-trans-hex-2-enoyl-ACP | cytosol | 4.2.1.0 | - | -
rxn05433_c0: 4-methyl-trans-hex-2-enoyl-ACP:NAD+ oxidoreductase (A-specific) | NADH + H+ + 4-methyl-trans-hex-2-enoyl-ACP -> NAD + 4-methyl-hexanoyl-ACP | cytosol | 1.3.1.0 | - | -
rxn05363_c0: 4-methyl-hexanoyl-ACP:malonyl-[acyl-carrier-protein] C-acyltransferase (decarboxylating) | Malonyl-acyl-carrierprotein- + 4-methyl-hexanoyl-ACP -> CO2 + ACP + 6-methyl-3-oxo-octanoyl-ACP | cytosol | 2.3.1.0 | - | -
rxn05364_c0: 6-methyl-3-oxo-octanoyl-ACP:NADP+ oxidoreductase | NADPH + H+ + 6-methyl-3-oxo-octanoyl-ACP <-> NADP + 6-methyl-3-hydroxy-octanoyl-ACP | cytosol | 1.1.1.0 | UL82_RS10235 | -
rxn05365_c0: 6-methyl-3-hydroxy-octanoyl-ACP hydro-lyase | 6-methyl-3-hydroxy-octanoyl-ACP -> H2O + 6-methyl-trans-oct-2-enoyl-ACP | cytosol | 4.2.1.0 | - | -
rxn05434_c0: 6-methyl-trans-oct-2-enoyl-ACP:NAD+ oxidoreductase (A-specific) | NADH + H+ + 6-methyl-trans-oct-2-enoyl-ACP -> NAD + 6-methyl-octanoyl-ACP | cytosol | 1.3.1.0 | - | -
rxn05367_c0: 6-methyl-octanoyl-ACP:malonyl-[acyl-carrier-protein] C-acyltransferase (decarboxylating) | Malonyl-acyl-carrierprotein- + 6-methyl-octanoyl-ACP -> CO2 + ACP + 8-methyl-3-oxo-decanoyl-ACP | cytosol | 2.3.1.0 | - | -
rxn05368_c0: 8-methyl-3-oxo-decanoyl-ACP:NADP+ oxidoreductase | NADPH + H+ + 8-methyl-3-oxo-decanoyl-ACP <-> NADP + 8-methyl-3-hydroxy-decanoyl-ACP | cytosol | 1.1.1.0 | UL82_RS10235 | -
rxn05369_c0: 8-methyl-3-hydroxy-decanoyl-ACP hydro-lyase | 8-methyl-3-hydroxy-decanoyl-ACP -> H2O + 8-methyl-trans-dec-2-enoyl-ACP | cytosol | 4.2.1.0 | - | -
rxn05435_c0: 8-methyl-trans-dec-2-enoyl-ACP:NAD+ oxidoreductase (A-specific) | NADH + H+ + 8-methyl-trans-dec-2-enoyl-ACP -> NAD + 8-methyl-decanoyl-ACP | cytosol | 1.3.1.0 | - | -
rxn05371_c0: 8-methyl-decanoyl-ACP:malonyl-[acyl-carrier-protein] C-acyltransferase (decarboxylating) | Malonyl-acyl-carrierprotein- + 8-methyl-decanoyl-ACP -> CO2 + ACP + 10-methyl-3-oxo-dodecanoyl-ACP | cytosol | 2.3.1.0 | - | -
rxn05372_c0: 10-methyl-3-oxo-dodecanoyl-ACP:NADP+ oxidoreductase | NADPH + H+ + 10-methyl-3-oxo-dodecanoyl-ACP <-> NADP + 10-methyl-3-hydroxy-dodecanoyl-ACP | cytosol | 1.1.1.0 | UL82_RS10235 | -
rxn05373_c0: 10-methyl-3-hydroxy-dodecanoyl-ACP hydro-lyase | 10-methyl-3-hydroxy-dodecanoyl-ACP -> H2O + 10-methyl-trans-dodec-2-enoyl-ACP | cytosol | 4.2.1.0 | - | -
rxn05436_c0: 10-methyl-trans-dodec-2-enoyl-ACP:NAD+ oxidoreductase (A-specific) | NADH + H+ + 10-methyl-trans-dodec-2-enoyl-ACP -> NAD + 10-methyl-dodecanoyl-ACP | cytosol | 1.3.1.0 | - | -
rxn05375_c0: 10-methyl-dodecanoyl-ACP:malonyl-[acyl-carrier-protein] C-acyltransferase (decarboxylating) | Malonyl-acyl-carrierprotein- + 10-methyl-dodecanoyl-ACP -> CO2 + ACP + 12-methyl-3-oxo-tetra-decanoyl-ACP | cytosol | 2.3.1.0 | - | -
rxn05376_c0: 12-methyl-3-oxo-tetra-decanoyl-ACP:NADP+ oxidoreductase | NADPH + H+ + 12-methyl-3-oxo-tetra-decanoyl-ACP <-> NADP + 12-methyl-3-hydroxy-tetra-decanoyl-ACP | cytosol | 1.1.1.0 | UL82_RS10235 | -
rxn05377_c0: 12-methyl-3-hydroxy-tetra-decanoyl-ACP hydro-lyase | 12-methyl-3-hydroxy-tetra-decanoyl-ACP -> H2O + 12-methyl-trans-tetra-dec-2-enoyl-ACP | cytosol | 4.2.1.0 | - | -
rxn05437_c0: 12-methyl-trans-tetra-dec-2-enoyl-ACP:NAD+ oxidoreductase (A-specific) | NADH + H+ + 12-methyl-trans-tetra-dec-2-enoyl-ACP -> NAD + 12-methyl-tetra-decanoyl-ACP | cytosol | 1.3.1.0 | - | -
rxn05379_c0: 12-methyl-tetra-decanoyl-ACP:malonyl-[acyl-carrier-protein] C-acyltransferase (decarboxylating) | Malonyl-acyl-carrierprotein- + 12-methyl-tetra-decanoyl-ACP -> CO2 + ACP + 14-methyl-3-oxo-hexa-decanoyl-ACP | cytosol | 2.3.1.0 | - | -
rxn05380_c0: 14-methyl-3-oxo-hexa-decanoyl-ACP:NADP+ oxidoreductase | NADPH + H+ + 14-methyl-3-oxo-hexa-decanoyl-ACP <-> NADP + 14-methyl-3-hydroxy-hexa-decanoyl-ACP | cytosol | 1.1.1.0 | UL82_RS10235 | -
rxn05381_c0: 14-methyl-3-hydroxy-hexa-decanoyl-ACP hydro-lyase | 14-methyl-3-hydroxy-hexa-decanoyl-ACP -> H2O + 14-methyl-trans-hexa-dec-2-enoyl-ACP | cytosol | 4.2.1.0 | - | -
rxn05438_c0: 14-methyl-trans-hexa-dec-2-enoyl-ACP:NAD+ oxidoreductase (A-specific) | NADH + H+ + 14-methyl-trans-hexa-dec-2-enoyl-ACP -> NAD + 14-methyl-hexa-decanoyl-ACP | cytosol | 1.3.1.0 | - | -
rxn05452_c0: 14-methyl-hexa-decanoyl-ACP:[acyl-carrier-protein] transferase | CoA + 2 H+ + 14-methyl-hexa-decanoyl-ACP -> fa12coa + ACP | cytosol | 2.3.1.0 | - | -
rxn05405_c0: 15-methyl-3-oxo-hexa-decanoyl-ACP:NADP+ oxidoreductase | NADPH + H+ + 15-methyl-3-oxo-hexa-decanoyl-ACP <-> NADP + 15-methyl-3-hydroxy-hexa-decanoyl-ACP | cytosol | 1.1.1.0 | UL82_RS10235 | -
rxn05406_c0: 15-methyl-3-hydroxy-hexa-decanoyl-ACP hydro-lyase | 15-methyl-3-hydroxy-hexa-decanoyl-ACP -> H2O + 15-methyl-trans-hexa-dec-2-enoyl-ACP | cytosol | 4.2.1.0 | - | -
rxn05444_c0: 15-methyl-trans-hexa-dec-2-enoyl-ACP:NAD+ oxidoreductase (A-specific) | NADH + H+ + 15-methyl-trans-hexa-dec-2-enoyl-ACP -> NAD + 15-methyl-hexa-decanoyl-ACP | cytosol | 1.3.1.0 | - | -
rxn05454_c0: 15-methyl-hexa-decanoyl-ACP:[acyl-carrier-protein] transferase | CoA + 2 H+ + 15-methyl-hexa-decanoyl-ACP -> fa11coa + ACP | cytosol | 2.3.1.0 | - | -
rxn07438_c0: peptide-methionine:thioredoxin-disulfide S-oxidoreductase | H2O + trdox + Peptide-L-methionine <-> trdrd + Peptide-L-methionine (R)-S-oxide | cytosol | 1.8.4.12 | UL82_RS05835 | -
rxn09296_c0: hydrogen peroxide reductase (thioredoxin) | H2O2 + trdrd -> 2 H2O + trdox | cytosol | 1.11.1.- | UL82_RS10500 and UL82_RS10010 | -
rxn02185_c0: 2-Acetolactate pyruvate-lyase (carboxylating) | TPP + ALCTT <-> Pyruvate + 2-Hydroxyethyl-ThPP | cytosol | 2.2.1.6 | UL82_RS04070 and UL82_RS04065 | -
rxn03194_c0: (S)-2-Aceto-2-hydroxybutanoate pyruvate-lyase (carboxylating) | 2-Oxobutyrate + 2-Hydroxyethyl-ThPP <-> TPP + 2-Aceto-2-hydroxybutanoate | cytosol | 2.2.1.6 | UL82_RS04070 and UL82_RS04065 | -
rxn13085_c0: Spermidine synthase | S-Adenosyl-L-methionine + Putrescine -> CO2 + 5-Methylthioadenosine + Spermidine | cytosol | - | - | -
rxn00125_c0: S-Adenosyl-L-methionine hydrolase | H+ + 5-Methylthioadenosine + L-Homoserine -> H2O + S-Adenosyl-L-methionine | cytosol | 3.3.1.2 | - | -